Riboflavin metabolism in Limosilactobacillus reuteri
Subsystem of Lactobacillus reuteri strain LTH5448 (Tjmoutinho/Lactobacillus), a genome-scale metabolic model of Limosilactobacillus reuteri. It holds 8 reactions and 7 genes.
The model file names no subsystems; reactions are grouped by the subsystem or pathway that their identifiers have in BiGG, VMH, KEGG or MetaCyc, so a group may be only a fragment of its pathway.

1. D-ribulose 5-phosphate formate-lyase (L-3,4-dihydroxybutan-2-one 4-phosphate-forming), EC 4.1.99.12
   D-Ribulose5-phosphate -> Formate + H+ + 3-4-dihydroxy-2-butanone4-phosphate  (cytosol)
   Genes: (1598__SBML_DOT]SBML_DOT__peg_._1697 or 1598__SBML_DOT]SBML_DOT__peg_._1698) and (1598__SBML_DOT]SBML_DOT__peg_._1697 or 1598__SBML_DOT]SBML_DOT__peg_._1698 or 1598__SBML_DOT]SBML_DOT__peg_._878)

2. 5-amino-6-(D-ribitylamino)uracil butanedionetransferase, EC 2.5.1.78
   4--1-D-Ribitylamino-5-aminouracil + 3-4-dihydroxy-2-butanone4-phosphate <-> 2 H2O + Phosphate + H+ + 6-7-Dimethyl-8--1-D-ribityllumazine  (cytosol)
   Genes: 1598__SBML_DOT]SBML_DOT__peg_._1696

3. 6,7-Dimethyl-8-(1-D-ribityl)lumazine:6,7-dimethyl-8-(1-D-ribityl)lumazine 2,3-butanediyltransferase, EC 2.5.1.9
   H+ + 2 6-7-Dimethyl-8--1-D-ribityllumazine -> Riboflavin + 4--1-D-Ribitylamino-5-aminouracil  (cytosol)
   Genes: 1598__SBML_DOT]SBML_DOT__peg_._1699

4. ATP:riboflavin 5'-phosphotransferase, EC 2.7.1.26
   ATP + Riboflavin <-> ADP + FMN + H+  (cytosol)
   Genes: 1598__SBML_DOT]SBML_DOT__peg_._1891 and 1598__SBML_DOT]SBML_DOT__peg_._1891

5. ATP:FMN adenylyltransferase, EC 2.7.7.2
   ATP + FMN -> PPi + FAD  (cytosol)
   Genes: 1598__SBML_DOT]SBML_DOT__peg_._1891 and 1598__SBML_DOT]SBML_DOT__peg_._1891

6. GTP 7,8-8,9-dihydrolase (diphosphate-forming), EC 3.5.4.25
   3 H2O + GTP -> PPi + Formate + 3 H+ + 2,5-Diamino-6-(5'-phosphoribosylamino)-4-pyrimidineone  (cytosol)
   Genes: 1598__SBML_DOT]SBML_DOT__peg_._1697 or 1598__SBML_DOT]SBML_DOT__peg_._1698

7. 2,5-Diamino-6-hydroxy-4-(5-phosphoribosylamino)-pyrimidine 2-aminohydrolase, EC 3.5.4.26
   H2O + H+ + 2,5-Diamino-6-(5'-phosphoribosylamino)-4-pyrimidineone -> NH3 + 5-Amino-6--5-phosphoribosylaminouracil  (cytosol)
   Genes: 1598__SBML_DOT]SBML_DOT__peg_._1700 and 1598__SBML_DOT]SBML_DOT__peg_._1700

8. 5-amino-6-(5-phosphoribitylamino)uracil:NADP+ 1'-oxidoreductase, EC 1.1.1.193
   NADP + 5-Amino-6--5-phosphoribitylaminouracil <-> NADPH + H+ + 5-Amino-6--5-phosphoribosylaminouracil  (cytosol)
   Genes: 1598__SBML_DOT]SBML_DOT__peg_._1700 or 1598__SBML_DOT]SBML_DOT__peg_._1700